# Glycerophospholipid metabolism - Acinetobacter baumannii AB030
KEGG pathway abau00564
Organism: Acinetobacter baumannii AB030 (Prokaryotes > Bacteria > other Gammaproteobacteria > Acinetobacter)
Projected from a reference pathway through KEGG orthologs, so not all of it need apply to this organism.
Class: Metabolism > Lipid metabolism

Phosphatidylethanolamine (PE) biosynthesis, PA => PS => PE (module M00093, complete in this genome):
1. Phosphatidate => CDP-diacylglycerol. CTP + Phosphatidate <=> Diphosphate + CDP-diacylglycerol (R01799, EC 2.7.7.41). Catalysed by phosphatidate cytidylyltransferase: IX87_21655.
2. CDP-diacylglycerol => Phosphatidylserine. CDP-diacylglycerol + L-Serine <=> CMP + Phosphatidylserine (R01800, EC 2.7.8.8). Catalysed by CDP-diacylglycerol---serine O-phosphatidyltransferase: IX87_11800.
3. Phosphatidylserine => Phosphatidylethanolamine. Phosphatidylserine <=> Phosphatidylethanolamine + CO2 (R02055, EC 4.1.1.65). Catalysed by phosphatidylserine decarboxylase: IX87_13955.

Further reactions:
- 1,2-Diacyl-sn-glycerol => Phosphatidate. ATP + 1,2-Diacyl-sn-glycerol <=> ADP + Phosphatidate (R02240, EC 2.7.1.107). Catalysed by diacylglycerol kinase (ATP): IX87_09855.
- Phosphatidylcholine => Choline phosphate + 1,2-Diacyl-sn-glycerol. Phosphatidylcholine + H2O <=> 1,2-Diacyl-sn-glycerol + Choline phosphate (R01312, EC 3.1.4.3). Catalysed by phospholipase C: IX87_06225, IX87_14800.
- Phosphatidylcholine => 1-Acyl-sn-glycero-3-phosphocholine. Phosphatidylcholine + H2O <=> 1-Acyl-sn-glycero-3-phosphocholine + Fatty acid (R01315, EC 3.1.1.4). Catalysed by phospholipase A1/A2: IX87_21055.
- Phosphatidylcholine => 2-Acyl-sn-glycero-3-phosphocholine. Phosphatidylcholine + H2O <=> 2-Acyl-sn-glycero-3-phosphocholine + Fatty acid (R01316, EC 3.1.1.32). Catalysed by phospholipase A1/A2: IX87_21055.
- sn-Glycero-3-phosphocholine => sn-Glycerol 3-phosphate + Choline. sn-Glycero-3-phosphocholine + H2O <=> Choline + sn-Glycerol 3-phosphate (R01030, EC 3.1.4.46). Catalysed by glycerophosphoryl diester phosphodiesterase: IX87_09845, IX87_11280.
- sn-Glycerol 3-phosphate <=> Glycerone phosphate. sn-Glycerol 3-phosphate + NAD+ <=> Glycerone phosphate + NADH + H+ (R00842, EC 1.1.1.94). Catalysed by glycerol-3-phosphate dehydrogenase (NAD(P)+): IX87_07400.
- sn-Glycerol 3-phosphate <=> Glycerone phosphate. sn-Glycerol 3-phosphate + NADP+ <=> Glycerone phosphate + NADPH + H+ (R00844, EC 1.1.1.94). Catalysed by glycerol-3-phosphate dehydrogenase (NAD(P)+): IX87_07400.
- sn-Glycerol 3-phosphate <=> Glycerone phosphate. sn-Glycerol 3-phosphate + FAD <=> Glycerone phosphate + FADH2 (R00848, EC 1.1.5.3). Catalysed by glycerol-3-phosphate dehydrogenase: IX87_09890.
- sn-Glycerol 3-phosphate => 1-Acyl-sn-glycerol 3-phosphate. sn-Glycerol 3-phosphate + Acyl-CoA <=> 1-Acyl-sn-glycerol 3-phosphate + CoA (R00851, EC 2.3.1.15). Catalysed by glycerol-3-phosphate O-acyltransferase: IX87_12190.
- Phosphatidylserine => 2-Acyl-sn-glycero-3-phosphoserine. Phosphatidylserine + H2O <=> 2-Acyl-sn-glycero-3-phosphoserine + Fatty acid (R04034, EC 3.1.1.32). Catalysed by phospholipase A1/A2: IX87_21055.
- Phosphatidylethanolamine => Ethanolamine phosphate + 1,2-Diacyl-sn-glycerol. Phosphatidylethanolamine + H2O <=> 1,2-Diacyl-sn-glycerol + Ethanolamine phosphate (R02052, EC 3.1.4.3). Catalysed by phospholipase C: IX87_06225, IX87_14800.
- Ethanolamine <=> Acetaldehyde. Ethanolamine <=> Acetaldehyde + Ammonia (R00749, EC 4.3.1.7). Catalysed by ethanolamine ammonia-lyase large subunit: IX87_06500; ethanolamine ammonia-lyase small subunit: IX87_06505.
- Phosphatidylethanolamine => 1-Acyl-sn-glycero-3-phosphoethanolamine. Phosphatidylethanolamine + H2O <=> 1-Acyl-sn-glycero-3-phosphoethanolamine + Fatty acid (R02053, EC 3.1.1.4). Catalysed by phospholipase A1/A2: IX87_21055.
- sn-Glycero-3-phosphoethanolamine => Ethanolamine + sn-Glycerol 3-phosphate. sn-Glycero-3-phosphoethanolamine + H2O <=> Ethanolamine + sn-Glycerol 3-phosphate (R01470, EC 3.1.4.46). Catalysed by glycerophosphoryl diester phosphodiesterase: IX87_09845, IX87_11280.
- Phosphatidylethanolamine => 2-Acyl-sn-glycero-3-phosphoethanolamine. Phosphatidylethanolamine + H2O <=> 2-Acyl-sn-glycero-3-phosphoethanolamine + Fatty acid (R02054, EC 3.1.1.32). Catalysed by phospholipase A1/A2: IX87_21055.
- CDP-diacylglycerol => Phosphatidylglycerophosphate. CDP-diacylglycerol + sn-Glycerol 3-phosphate <=> CMP + Phosphatidylglycerophosphate (R01801, EC 2.7.8.5). Catalysed by CDP-diacylglycerol---glycerol-3-phosphate 3-phosphatidyltransferase: IX87_16120.
- Phosphatidylglycerophosphate => Phosphatidylglycerol. Phosphatidylglycerophosphate + H2O <=> Phosphatidylglycerol + Orthophosphate (R02029, EC 3.1.3.27). Catalysed by phosphatidylglycerophosphatase A: IX87_14015; phosphatidylglycerophosphatase B: IX87_10250.
- Phosphatidylglycerol => 1,2-Diacyl-sn-glycerol + 1,2-Diacyl-sn-glycerol. Phosphatidylglycerol + H2O <=> 1,2-Diacyl-sn-glycerol + sn-Glycerol 3-phosphate (R02027, EC 3.1.4.3). Catalysed by phospholipase C: IX87_06225, IX87_14800.

Modules complete in this genome:
- Phosphatidylethanolamine (PE) biosynthesis, PA => PS => PE (M00093)
